A KEGG organism pathway
Organism: Salmonella enterica subsp. enterica serovar Paratyphi A AKU12601 (Prokaryotes > Bacteria > Enterobacteria > Salmonella)
The steps and any description are KEGG's general ones. This genome's genes are matched to them by orthology.

Reaction sequence 1 (genes listed for only part of it)
1) L-Aspartate => 4-Phospho-L-aspartate. ATP + L-Aspartate <=> ADP + 4-Phospho-L-aspartate (R00480, EC 2.7.2.4). Catalysed by aspartate kinase: SSPA3746; bifunctional aspartokinase / homoserine dehydrogenase 1: SSPA0002; bifunctional aspartokinase / homoserine dehydrogenase 2: SSPA3671.
2) 4-Phospho-L-aspartate => L-Aspartate 4-semialdehyde. L-Aspartate 4-semialdehyde + Orthophosphate + NADP+ <=> 4-Phospho-L-aspartate + NADPH + H+ (R02291, EC 1.2.1.11). Catalysed by aspartate-semialdehyde dehydrogenase: SSPA3165.
3) L-Aspartate 4-semialdehyde <=> L-Homoserine. L-Homoserine + NAD+ <=> L-Aspartate 4-semialdehyde + NADH + H+ (R01773, EC 1.1.1.3). Catalysed by bifunctional aspartokinase / homoserine dehydrogenase 1: SSPA0002; bifunctional aspartokinase / homoserine dehydrogenase 2: SSPA3671. Alternatively: L-Homoserine + NADP+ <=> L-Aspartate 4-semialdehyde + NADPH + H+ (R01775, EC 1.1.1.3). Catalysed by bifunctional aspartokinase / homoserine dehydrogenase 1: SSPA0002; bifunctional aspartokinase / homoserine dehydrogenase 2: SSPA3671.
4) L-Homoserine <=> O-Succinyl-L-homoserine. Succinyl-CoA + L-Homoserine <=> CoA + O-Succinyl-L-homoserine (R01777, EC 2.3.1.46). Catalysed by homoserine O-succinyltransferase/O-acetyltransferase: SSPA3730.
5) O-Succinyl-L-homoserine => L-Cystathionine. O-Succinyl-L-homoserine + L-Cysteine <=> L-Cystathionine + Succinate (R03260, EC 2.5.1.48). Catalysed by cystathionine gamma-synthase: SSPA3670.
6) From the product of step 3: L-Homoserine => O-Phospho-L-homoserine. ATP + L-Homoserine <=> ADP + O-Phospho-L-homoserine (R01771, EC 2.7.1.39). Catalysed by homoserine kinase: SSPA0003.
7) O-Phospho-L-homoserine => L-Cystathionine. Reaction R13363. No gene is listed for this step.
8) L-Cystathionine => L-Homocysteine. L-Cystathionine + H2O <=> L-Homocysteine + Ammonia + Pyruvate (R01286, EC 4.4.1.13). Catalysed by cysteine-S-conjugate beta-lyase: SSPA2826; cysteine-S-conjugate beta-lyase: SSPA1220.
9) L-Homocysteine => L-Methionine. 5-Methyltetrahydrofolate + L-Homocysteine <=> Tetrahydrofolate + L-Methionine (R00946, EC 2.1.1.13). Catalysed by 5-methyltetrahydrofolate--homocysteine methyltransferase: SSPA3735. Alternatively: 5-Methyltetrahydropteroyltri-L-glutamate + L-Homocysteine <=> Tetrahydropteroyltri-L-glutamate + L-Methionine (R04405, EC 2.1.1.14). Catalysed by 5-methyltetrahydropteroyltriglutamate--homocysteine methyltransferase: SSPA3544.

Reaction sequence 2
1) L-Serine <=> O-Acetyl-L-serine. L-Serine + Acetyl-CoA <=> O-Acetyl-L-serine + CoA (R00586, EC 2.3.1.30). Catalysed by serine O-acetyltransferase: SSPA3314.
2) O-Acetyl-L-serine + Hydrogen sulfide => L-Cysteine. O-Acetyl-L-serine + Hydrogen sulfide <=> L-Cysteine + Acetate (R00897, EC 2.5.1.47). Catalysed by cysteine synthase: SSPA0408, SSPA2106.

Reaction sequence 3 (genes listed for only part of it)
1) L-Methionine => S-Adenosyl-L-methionine. Orthophosphate + Diphosphate + S-Adenosyl-L-methionine <=> ATP + L-Methionine + H2O (R00177, EC 2.5.1.6). Catalysed by S-adenosylmethionine synthetase: SSPA2752.
2) S-Adenosyl-L-methionine => S-Adenosyl-L-homocysteine. Reaction R10404. No gene is listed for this step.
3) S-Adenosyl-L-homocysteine => S-Ribosyl-L-homocysteine. S-Adenosyl-L-homocysteine + H2O <=> S-Ribosyl-L-homocysteine + Adenine (R00194, EC 3.2.2.9). Catalysed by adenosylhomocysteine nucleosidase: SSPA0206.
4) S-Ribosyl-L-homocysteine => L-Homocysteine. S-Ribosyl-L-homocysteine <=> (S)-4,5-Dihydroxypentane-2,3-dione + L-Homocysteine (R01291, EC 4.4.1.21). Catalysed by S-ribosylhomocysteine lyase: SSPA2494.
5) L-Homocysteine => L-Cystathionine. Reaction R10305. No gene is listed for this step.
6) L-Cystathionine <=> L-Cysteine. Reaction R01001. No gene is listed for this step.

Further reactions
S-Adenosyl-L-methionine => S-Adenosylmethioninamine. S-Adenosyl-L-methionine + H+ <=> S-Adenosylmethioninamine + CO2 (R00178, EC 4.1.1.50). Catalysed by S-adenosylmethionine decarboxylase: speD (SSPA0164).
S-Adenosylmethioninamine => 5'-Methylthioadenosine. S-Adenosylmethioninamine + Putrescine <=> 5'-Methylthioadenosine + Spermidine (R01920, EC 2.5.1.16). Catalysed by spermidine synthase: SSPA0165.
5'-Methylthioadenosine => 5-Methylthio-D-ribose. 5'-Methylthioadenosine + H2O <=> Adenine + 5-Methylthio-D-ribose (R01401, EC 3.2.2.9). Catalysed by adenosylhomocysteine nucleosidase: SSPA0206.
5'-Methylthioadenosine => S-Methyl-5-thio-D-ribose 1-phosphate. 5'-Methylthioadenosine + Orthophosphate <=> Adenine + S-Methyl-5-thio-D-ribose 1-phosphate (R01402, EC 2.4.2.28). Catalysed by purine-nucleoside/S-methyl-5'-thioadenosine phosphorylase / adenosine deaminase: SSPA2347.
4-Methylthio-2-oxobutanoic acid => L-Methionine. 4-Methylthio-2-oxobutanoic acid + L-Glutamate <=> L-Methionine + 2-Oxoglutarate (R07396, EC 2.6.1.57). Catalysed by aromatic-amino-acid transaminase: SSPA3774.
S-Adenosyl-L-methionine => S-Adenosyl-L-homocysteine. S-Adenosyl-L-methionine + DNA cytosine <=> S-Adenosyl-L-homocysteine + 5-Methylcytosine in DNA (R04858, EC 2.1.1.37). Catalysed by DNA (cytosine-5)-methyltransferase 1: SSPA0818.
L-Homoserine => O-Acetyl-L-homoserine. Acetyl-CoA + L-Homoserine <=> CoA + O-Acetyl-L-homoserine (R01776, EC 2.3.1.31). Catalysed by homoserine O-succinyltransferase/O-acetyltransferase: SSPA3730.
O-Acetyl-L-homoserine => L-Homocysteine. O-Acetyl-L-homoserine + Thiosulfate + Thioredoxin + H+ <=> L-Homocysteine + Sulfite + Thioredoxin disulfide + Acetate (R02026). Catalysed by cystathionine gamma-synthase: SSPA3670.
O-Acetyl-L-homoserine => L-Cystathionine. O-Acetyl-L-homoserine + L-Cysteine <=> L-Cystathionine + Acetate (R03217, EC 2.5.1.48). Catalysed by cystathionine gamma-synthase: SSPA3670.
O-Succinyl-L-homoserine => 2-Oxobutanoate. O-Succinyl-L-homoserine + H2O <=> 2-Oxobutanoate + Succinate + Ammonia (R00999, EC 2.5.1.48). Catalysed by cystathionine gamma-synthase: SSPA3670.
2-Oxobutanoate <=> (S)-2-Aminobutanoate. (S)-2-Aminobutanoate + 2-Oxoglutarate <=> 2-Oxobutanoate + L-Glutamate (R10991, EC 2.6.1.42). Catalysed by branched-chain amino acid aminotransferase: SSPA3487.
(S)-2-Aminobutanoate => gamma-L-Glutamyl-L-2-aminobutyrate. ATP + L-Glutamate + (S)-2-Aminobutanoate <=> ADP + Orthophosphate + gamma-L-Glutamyl-L-2-aminobutyrate (R10993, EC 6.3.2.2). Catalysed by glutamate---cysteine ligase: SSPA2495.
gamma-L-Glutamyl-L-2-aminobutyrate => Ophthalmate. ATP + gamma-L-Glutamyl-L-2-aminobutyrate + Glycine <=> ADP + Orthophosphate + Ophthalmate (R10994, EC 6.3.2.3). Catalysed by glutathione synthase: SSPA2757.
O-Succinyl-L-homoserine => L-Homocysteine. O-Succinyl-L-homoserine + Hydrogen sulfide <=> L-Homocysteine + Succinate (R01288, EC 2.5.1.48). Catalysed by cystathionine gamma-synthase: SSPA3670.
L-Cysteine <=> Pyruvate. L-Cysteine + H2O <=> Hydrogen sulfide + Pyruvate + Ammonia (R00782, EC 4.4.1.13). Catalysed by cysteine-S-conjugate beta-lyase: SSPA2826; cysteine-S-conjugate beta-lyase: SSPA1220.
3-Sulfino-L-alanine => 3-Sulfinylpyruvate. 3-Sulfino-L-alanine + 2-Oxoglutarate <=> 3-Sulfinylpyruvate + L-Glutamate (R02619, EC 2.6.1.1). Catalysed by aspartate aminotransferase: SSPA1673.
Mercaptopyruvate => Pyruvate. Mercaptopyruvate + Thioredoxin <=> Hydrogen sulfide + Pyruvate + Thioredoxin disulfide (R03105, EC 2.8.1.2). Catalysed by thiosulfate/3-mercaptopyruvate sulfurtransferase: SSPA0315.
L-Cysteine <=> Mercaptopyruvate. L-Cysteine + 2-Oxoglutarate <=> Mercaptopyruvate + Glutamate (R00896, EC 2.6.1.1). Catalysed by aspartate aminotransferase: SSPA1673.
L-Cysteate <=> 3-Sulfopyruvate. L-Cysteate + 2-Oxoglutarate <=> 3-Sulfopyruvate + L-Glutamate (R02433, EC 2.6.1.1). Catalysed by aspartate aminotransferase: SSPA1673.
L-Cysteine <=> D-Cysteine (R00903, EC 5.1.1.10). Catalysed by amino-acid racemase: SSPA2685.
D-Cysteine => Pyruvate. D-Cysteine + H2O <=> Hydrogen sulfide + Ammonia + Pyruvate (R01874, EC 4.4.1.15). Catalysed by D-cysteine desulfhydrase: SSPA0854.
L-Cystine => Thiocysteine. L-Cystine + H2O <=> Pyruvate + Ammonia + Thiocysteine (R02408, EC 4.4.1.13). Catalysed by cysteine-S-conjugate beta-lyase: SSPA2826; cysteine-S-conjugate beta-lyase: SSPA1220.
L-Serine => Dehydroalanine. L-Serine <=> Dehydroalanine + H2O (R00590, EC 4.3.1.17). Catalysed by L-serine dehydratase: SSPA0977, SSPA2640, SSPA2901.
O-Phospho-L-serine <=> 3-Phosphonooxypyruvate. O-Phospho-L-serine + 2-Oxoglutarate <=> 3-Phosphonooxypyruvate + L-Glutamate (R04173, EC 2.6.1.52). Catalysed by phosphoserine aminotransferase: SSPA1693.
3-Phosphonooxypyruvate <=> 3-Phospho-D-glycerate. 3-Phospho-D-glycerate + NAD+ <=> 3-Phosphonooxypyruvate + NADH + H+ (R01513, EC 1.1.1.95). Catalysed by D-3-phosphoglycerate dehydrogenase / 2-oxoglutarate reductase: SSPA2732.
O-Phospho-L-serine => L-Cysteine. O-Phospho-L-serine + Hydrogen sulfide <=> L-Cysteine + Orthophosphate (R07274, EC 2.5.1.47). Catalysed by cysteine synthase: SSPA0408, SSPA2106.
O-Acetyl-L-serine => S-Sulfo-L-cysteine. O-Acetyl-L-serine + Thiosulfate <=> S-Sulfo-L-cysteine + Acetate (R03132, EC 2.5.1.144). Catalysed by S-sulfo-L-cysteine synthase (O-acetyl-L-serine-dependent): SSPA0400.
L-Methionine S-oxide => L-Methionine. L-Methionine + Thioredoxin disulfide + H2O <=> L-Methionine S-oxide + Thioredoxin (R02025, EC 1.8.4.14). Catalysed by L-methionine (R)-S-oxide reductase: SSPA0957.
(2R)-3-Sulfolactate <=> 3-Sulfopyruvate. (2R)-3-Sulfolactate + NAD+ <=> 3-Sulfopyruvate + NADH + H+ (R07136, EC 1.1.1.37). Catalysed by malate dehydrogenase: SSPA3012.

Compounds on the reference map, across all species
S-Adenosyl-L-methionine; S-Adenosyl-L-homocysteine; Pyruvate; L-Alanine; L-Aspartate; Glutathione; Sulfate; L-Serine; L-Methionine; Sulfite; L-Cysteine; 2-Oxobutanoate; L-Homocysteine; 5'-Methylthioadenosine; 3-Phospho-D-glycerate; L-Homoserine; Hydrogen sulfide; Methanethiol; L-Aspartate 4-semialdehyde; L-Cystine; L-Cysteate; 3-Sulfino-L-alanine; D-Cysteine; Mercaptopyruvate; O-Acetyl-L-serine; O-Phospho-L-serine; O-Acetyl-L-homoserine; O-Phospho-L-homoserine; O-Succinyl-L-homoserine; S-Adenosylmethioninamine; 4-Methylthio-2-oxobutanoic acid; 1-Aminocyclopropane-1-carboxylate; L-Homocystine; Thiocysteine; Dehydroalanine; L-Cystathionine; (S)-2-Aminobutanoate; L-Methionine S-oxide; 4-Phospho-L-aspartate; 5-Methylthio-D-ribose; N-Formylmethionine; 3-Phosphonooxypyruvate; S-Inosyl-L-homocysteine; S-Ribosyl-L-homocysteine; S-Methyl-5-thio-D-ribose 1-phosphate; S-Methyl-5-thio-D-ribulose 1-phosphate; Nicotianamine; Aminoacyl-L-methionine; S-Glutathionyl-L-cysteine; 3-Sulfinylpyruvate; 3-Sulfopyruvate; 3-Mercaptolactate; S-Sulfo-L-cysteine; Ethylene; 3-(Methylthio)propanoate; Sulfur dioxide; 1-Deoxy-D-xylulose 5-phosphate; HSO3-; (S)-3-Sulfolactate; (2R)-3-Sulfolactate; 1,2-Dihydroxy-5-(methylthio)pent-1-en-3-one; 2,3-Diketo-5-methylthiopentyl-1-phosphate; 2-Hydroxy-3-keto-5-methylthiopentenyl-1-phosphate; N-Acyl-L-homoserine lactone; 5'-S-Methyl-5'-thioinosine; gamma-L-Glutamyl-L-2-aminobutyrate; Ophthalmate; S-Methyl-1-thio-D-xylulose 5-phosphate

The pathway described above: Cysteine and methionine metabolism - Salmonella enterica subsp. enterica serovar Paratyphi A AKU12601
KEGG pathway sek00270
Class: Metabolism > Amino acid metabolism

Cysteine and methionine are sulfur-containing amino acids. Cysteine is synthesized from serine through different pathways in different organism groups. In bacteria and plants, cysteine is converted from serine (via acetylserine) by transfer of hydrogen sulfide. In animals, methionine-derived homocysteine is used as sulfur source and its condensation product with serine (cystathionine) is converted to cysteine. Cysteine is metabolized to pyruvate in multiple routes. Methionine is an essential amino acid, which animals cannot synthesize. In bacteria and plants, methionine is synthesized from aspartate. S-Adenosylmethionine (SAM), synthesized from methionine and ATP, is a methyl group donor in many important transfer reactions including DNA methylation for regulation of gene expression. SAM may also be used to regenerate methionine in the methionine salvage pathway.

Modules complete in this genome
Cysteine biosynthesis, serine => cysteine (M00021)
Methionine biosynthesis, aspartate => homoserine => methionine (M00017)

Related pathways
Glycolysis / Gluconeogenesis; Alanine, aspartate and glutamate metabolism; Glycine, serine and threonine metabolism; Valine, leucine and isoleucine biosynthesis; Taurine and hypotaurine metabolism; Glutathione metabolism; Pyruvate metabolism; Propanoate metabolism; Pantothenate and CoA biosynthesis; Terpenoid backbone biosynthesis; Sulfur metabolism
